SRR9220596.asm1 (Gibbons-Lab/2021_microbiome_course_data): Cell Envelope Biosynthesis
Organism: an organism or community that the file does not name
53 reactions and 39 genes.
The model file names no subsystems; reactions are grouped by the subsystem or pathway that their identifiers have in BiGG, VMH, KEGG or MetaCyc, so a group may be only a fragment of its pathway.

1. 3-hydroxyacyl-[acyl-carrier-protein] dehydratase (n-C8:0) (3HAD80), EC 2.3.1.-, 2.3.1.85, 2.3.1.86, 4.2.1.58, 4.2.1.59, 4.2.1.61
   (R)-3-Hydroxyoctanoyl-[acyl-carrier protein] => H2O + Trans-Oct-2-enoyl-[acyl-carrier protein]  (cytosol)
   Genes: k141_175_56 or k141_232_70
   KEGG R04537; MetaNetX MNXR94888

2. Enoyl-[acyl-carrier-protein] reductase (NADH) (n-C8:0) (EAR80x), EC 2.3.1.-
   H+ + NADH + Trans-Oct-2-enoyl-[acyl-carrier protein] => NAD+ + Octanoyl-ACP (n-C8:0ACP)  (cytosol)
   Genes: k141_162_109
   MetaNetX MNXR97867

3. Fatty-acyl-ACP hydrolase (FA80ACPHi), EC 3.1.2.21
   H2O + Octanoyl-ACP (n-C8:0ACP) => Acyl carrier protein + H+ + Octanoate (n-C8:0)  (cytosol)
   Genes: k141_180_64
   MetaNetX MNXR99125

4. Acyl-[acyl-carrier-protein] synthetase  (n-C14:1) (AACPS2), EC 6.2.1.20
   Acyl carrier protein + ATP + Tetradecenoate (n-C14:1) => AMP + Diphosphate + Cis-tetradec-7-enoyl-[acyl-carrier protein] (n-C14:1)  (cytosol)
   Genes: k141_181_64 or (k141_181_64 and k141_183_62)
   MetaNetX MNXR95141

5. Fatty-acyl-ACP hydrolase (FA141ACPHi), EC 3.1.2.14
   H2O + Cis-tetradec-7-enoyl-[acyl-carrier protein] (n-C14:1) => Acyl carrier protein + H+ + Tetradecenoate (n-C14:1)  (cytosol)
   Genes: k141_180_64
   MetaNetX MNXR99093

6. Acyl-[acyl-carrier-protein] synthetase  (n-C16:1) (AACPS4)
   Acyl carrier protein + ATP + Hexadecenoate (n-C16:1) => AMP + Cis-hexadec-9-enoyl-[acyl-carrier protein] (n-C16:1) + Diphosphate  (cytosol)
   Genes: k141_181_64 or (k141_181_64 and k141_183_62)
   MetaNetX MNXR95143

7. Fatty-acyl-ACP hydrolase (FA161ACPHi), EC 3.1.2.14
   H2O + Cis-hexadec-9-enoyl-[acyl-carrier protein] (n-C16:1) => Acyl carrier protein + H+ + Hexadecenoate (n-C16:1)  (cytosol)
   Genes: k141_180_64
   MetaNetX MNXR99103

8. Acyl-[acyl-carrier-protein] synthetase  (n-C12:0) (AACPS7), EC 6.2.1.
   Acyl carrier protein + ATP + Dodecanoate (n-C12:0) => AMP + Dodecanoyl-ACP (n-C12:0ACP) + Diphosphate  (cytosol)
   Genes: k141_181_64 or (k141_181_64 and k141_183_62)
   MetaNetX MNXR95146

9. Fatty-acyl-ACP hydrolase (FA120ACPHi), EC 3.1.2.21
   Dodecanoyl-ACP (n-C12:0ACP) + H2O => Acyl carrier protein + Dodecanoate (n-C12:0) + H+  (cytosol)
   Genes: k141_180_64
   MetaNetX MNXR99087

10. Acyl-[acyl-carrier-protein] synthetase  (n-C8:0) (AACPS9), EC 6.2.1.
   Acyl carrier protein + ATP + Octanoate (n-C8:0) => AMP + Octanoyl-ACP (n-C8:0ACP) + Diphosphate  (cytosol)
   Genes: k141_181_64 or (k141_181_64 and k141_183_62)
   MetaNetX MNXR95148

11. Enoyl-[acyl-carrier-protein] reductase (NADPH) (n-C8:0) (EAR80y), EC 2.3.1.86
   H+ + NADPH + Trans-Oct-2-enoyl-[acyl-carrier protein] => NADP+ + Octanoyl-ACP (n-C8:0ACP)  (cytosol)
   Genes: k141_162_109
   MetaNetX MNXR97868

12. D-alanine-D-alanine ligase (reversible) (ALAALAr), EC 6.3.2.4
   2 D-Alanine + ATP <=> ADP + D-Alanyl-D-alanine + H+ + Phosphate  (cytosol)
   Genes: k141_178_31 or k141_180_86
   Rhea 11224, 11225; KEGG R01150; MetaNetX MNXR95678

13. UDP-N-acetylmuramoyl-L-alanyl-D-glutamyl-meso-2,6-diaminopimeloyl-D-alanyl-D-alanine synthetase (UGMDDS), EC 6.3.2.10
   D-Alanyl-D-alanine + ATP + UDP-N-acetylmuramoyl-L-alanyl-D-gamma-glutamyl-meso-2,6-diaminopimelate => ADP + H+ + Phosphate + UDP-N-acetylmuramoyl-L-alanyl-D-glutamyl-meso-2,6-diaminopimeloyl-D-alanyl-D-alanine  (cytosol)
   Genes: k141_178_37
   MetaNetX MNXR105094

14. Phospho-N-acetylmuramoyl-pentapeptide-transferase (meso-2,6-diaminopimelate) (PAPPT3), EC 2.7.8.13
   Undecaprenyl phosphate + UDP-N-acetylmuramoyl-L-alanyl-D-glutamyl-meso-2,6-diaminopimeloyl-D-alanyl-D-alanine => Undecaprenyl-diphospho-N-acetylmuramoyl-L-alanyl-D-glutamyl-meso-2,6-diaminopimeloyl-D-alanyl-D-alanine + UMP  (cytosol)
   Genes: k141_178_36
   MetaNetX MNXR102373

15. UDP-N-acetylglucosamine-N-acetylmuramyl-(pentapeptide)pyrophosphoryl-undecaprenol N-acetylglucosamine transferase (UAGPT3), EC 2.4.1.227
   UDP-N-acetyl-D-glucosamine + Undecaprenyl-diphospho-N-acetylmuramoyl-L-alanyl-D-glutamyl-meso-2,6-diaminopimeloyl-D-alanyl-D-alanine => H+ + Undecaprenyl-diphospho-N-acetylmuramoyl-(N-acetylglucosamine)-L-ala-D-glu-meso-2,6-diaminopimeloyl-D-ala-D-ala + UDP  (cytosol)
   Genes: k141_178_33
   Rhea 31227, 31228; KEGG R05032, R06174; MetaNetX MNXR139325

16. Ethanolamine ammonia-lyase (ETHAAL), EC 4.3.1.7
   Ethanolamine => Acetaldehyde + Ammonium  (cytosol)
   Genes: k141_236_145 or (k141_236_145 and k141_236_146)
   Rhea 15313, 15314; KEGG R00749; MetaNetX MNXR97968

17. Fatty-acid-CoA ligase (decanoate transport via vectoral Co-A coupling) (FACOAL100t2pp)
   ATP [cytosol] + CoA [cytosol] + Decanoate (n-C10:0) [periplasm] + H+ [periplasm] => AMP [cytosol] + Decanoyl-CoA (n-C10:0CoA) [cytosol] + H+ [cytosol] + Diphosphate [cytosol]
   Genes: k141_0_88 or k141_90_11 or k141_90_471
   MetaNetX MNXR99142

18. Fatty-acid-CoA thioesterase (decanoate) (FACOAE100), EC 3.1.2.2
   Decanoyl-CoA (n-C10:0CoA) + H2O => CoA + Decanoate (n-C10:0) + H+  (cytosol)
   Genes: k141_180_13
   MetaNetX MNXR99127

19. Fatty-acid-CoA ligase (dodecanoate transport via vectoral Co-A coupling) (FACOAL120t2pp)
   ATP [cytosol] + CoA [cytosol] + Dodecanoate (n-C12:0) [periplasm] + H+ [periplasm] => AMP [cytosol] + Dodecanoyl-CoA (n-C12:0CoA) [cytosol] + H+ [cytosol] + Diphosphate [cytosol]
   Genes: k141_0_88 or k141_90_11 or k141_90_471
   MetaNetX MNXR99144

20. Fatty-acid-CoA thioesterase (dodecanoate) (FACOAE120), EC 3.1.2.2
   Dodecanoyl-CoA (n-C12:0CoA) + H2O => CoA + Dodecanoate (n-C12:0) + H+  (cytosol)
   Genes: k141_180_13
   MetaNetX MNXR99128

21. Fatty-acid-CoA ligase (tetradecanoate transport via vectoral Co-A coupling) (FACOAL140t2pp)
   ATP [cytosol] + CoA [cytosol] + H+ [periplasm] + Tetradecanoate (n-C14:0) [periplasm] => AMP [cytosol] + H+ [cytosol] + Diphosphate [cytosol] + Tetradecanoyl-CoA (n-C14:0CoA) [cytosol]
   Genes: k141_0_88 or k141_90_11 or k141_90_471
   MetaNetX MNXR99147

22. Fatty-acid-CoA thioesterase (tetradecanoate) (FACOAE140), EC 3.1.2.2
   H2O + Tetradecanoyl-CoA (n-C14:0CoA) => CoA + H+ + Tetradecanoate (n-C14:0)  (cytosol)
   Genes: k141_180_13
   MetaNetX MNXR99129

23. Fatty-acid-CoA ligase (tetradecenoate transport via vectoral Co-A coupling) (FACOAL141t2pp)
   ATP [cytosol] + CoA [cytosol] + H+ [periplasm] + Tetradecenoate (n-C14:1) [periplasm] => AMP [cytosol] + H+ [cytosol] + Diphosphate [cytosol] + Tetradecenoyl-CoA (n-C14:1CoA) [cytosol]
   Genes: k141_0_88 or k141_90_11 or k141_90_471
   MetaNetX MNXR99149

24. Fatty-acid-CoA thioesterase (tetradecenoate) (FACOAE141)
   H2O + Tetradecenoyl-CoA (n-C14:1CoA) => CoA + H+ + Tetradecenoate (n-C14:1)  (cytosol)
   Genes: k141_180_13
   MetaNetX MNXR99130

25. Fatty-acid-CoA ligase (hexadecanoate transport via vectoral Co-A coupling) (FACOAL160t2pp)
   ATP [cytosol] + CoA [cytosol] + H+ [periplasm] + Hexadecanoate (n-C16:0) [periplasm] => AMP [cytosol] + H+ [cytosol] + Palmitoyl-CoA (n-C16:0CoA) [cytosol] + Diphosphate [cytosol]
   Genes: k141_0_88 or k141_90_11 or k141_90_471
   Rhea 51716, 51717; MetaNetX MNXR99155

26. Fatty-acid-CoA thioesterase (hexadecanoate) (FACOAE160), EC 3.1.2.2, 3.1.2.22
   H2O + Palmitoyl-CoA (n-C16:0CoA) => CoA + H+ + Hexadecanoate (n-C16:0)  (cytosol)
   Genes: k141_180_13
   Rhea 16645, 16646; KEGG R01274; MetaNetX MNXR99131

27. Fatty-acid-CoA ligase (hexadecenoate transport via vectoral Co-A coupling) (FACOAL161t2pp)
   ATP [cytosol] + CoA [cytosol] + H+ [periplasm] + Hexadecenoate (n-C16:1) [periplasm] => AMP [cytosol] + H+ [cytosol] + Hexadecenoyl-CoA (n-C16:1CoA) [cytosol] + Diphosphate [cytosol]
   Genes: k141_0_88 or k141_90_11 or k141_90_471
   MetaNetX MNXR99158

28. Fatty-acid-CoA thioesterase (hexadecenoate) (FACOAE161)
   H2O + Hexadecenoyl-CoA (n-C16:1CoA) => CoA + H+ + Hexadecenoate (n-C16:1)  (cytosol)
   Genes: k141_180_13
   MetaNetX MNXR99132

29. Fatty-acid-CoA ligase (octadecanoate transport via vectoral Co-A coupling) (FACOAL180t2pp)
   ATP [cytosol] + CoA [cytosol] + H+ [periplasm] + Octadecanoate (n-C18:0) [periplasm] => AMP [cytosol] + H+ [cytosol] + Diphosphate [cytosol] + Stearoyl-CoA (n-C18:0CoA) [cytosol]
   Genes: k141_0_88 or k141_90_11 or k141_90_471
   Rhea 51720, 51721; MetaNetX MNXR99167

30. Fatty-acid-CoA thioesterase (octadecanoate) (FACOAE180), EC 3.1.2.2
   H2O + Stearoyl-CoA (n-C18:0CoA) => CoA + H+ + Octadecanoate (n-C18:0)  (cytosol)
   Genes: k141_180_13
   Rhea 30139, 30140; KEGG R08174; MetaNetX MNXR99133

31. Fatty-acid-CoA ligase (octadecenoate transport via vectoral Co-A coupling) (FACOAL181t2pp)
   ATP [cytosol] + CoA [cytosol] + H+ [periplasm] + Octadecenoate (n-C18:1) [periplasm] => AMP [cytosol] + H+ [cytosol] + Octadecenoyl-CoA (n-C18:1CoA) [cytosol] + Diphosphate [cytosol]
   Genes: k141_0_88 or k141_90_11 or k141_90_471
   MetaNetX MNXR99173

32. Fatty-acid-CoA thioesterase (octadecenoate) (FACOAE181)
   H2O + Octadecenoyl-CoA (n-C18:1CoA) => CoA + H+ + Octadecenoate (n-C18:1)  (cytosol)
   Genes: k141_180_13
   MetaNetX MNXR99134

33. Fatty-acid-CoA ligase (hexanoate transport via vectoral Co-A coupling) (FACOAL60t2pp)
   ATP [cytosol] + CoA [cytosol] + H+ [periplasm] + Hexanoate (n-C6:0) [periplasm] => AMP [cytosol] + H+ [cytosol] + Hexanoyl-CoA (n-C6:0CoA) [cytosol] + Diphosphate [cytosol]
   Genes: k141_0_88 or k141_90_11 or k141_90_471
   MetaNetX MNXR99204

34. Fatty-acid-CoA thioesterase (hexanoate) (FACOAE60)
   H2O + Hexanoyl-CoA (n-C6:0CoA) => CoA + H+ + Hexanoate (n-C6:0)  (cytosol)
   Genes: k141_180_13
   MetaNetX MNXR99139

35. Fatty-acid-CoA ligase (octanoate transport via vectoral Co-A coupling) (FACOAL80t2pp)
   ATP [cytosol] + CoA [cytosol] + H+ [periplasm] + Octanoate (n-C8:0) [periplasm] => AMP [cytosol] + H+ [cytosol] + Octanoyl-CoA (n-C8:0CoA) [cytosol] + Diphosphate [cytosol]
   Genes: k141_0_88 or k141_90_11 or k141_90_471
   Rhea 51824, 51825; MetaNetX MNXR99206

36. Fatty-acid-CoA thioesterase (octanoate) (FACOAE80)
   H2O + Octanoyl-CoA (n-C8:0CoA) => CoA + H+ + Octanoate (n-C8:0)  (cytosol)
   Genes: k141_180_13
   Rhea 30143, 30144; MetaNetX MNXR99140

37. Glucosamine-1-phosphate N-acetyltransferase (G1PACT), EC 2.3.1.157, 2.3.1.4
   Acetyl-CoA + D-Glucosamine 1-phosphate => N-Acetyl-D-glucosamine 1-phosphate + CoA + H+  (cytosol)
   Genes: k141_6_26
   MetaNetX MNXR99841

38. UDP-N-acetylglucosamine diphosphorylase (UAGDP), EC 2.7.7.23
   N-Acetyl-D-glucosamine 1-phosphate + H+ + UTP => Diphosphate + UDP-N-acetyl-D-glucosamine  (cytosol)
   Genes: k141_6_26
   MetaNetX MNXR105033

39. UDP-N-acetylglucosamine 1-carboxyvinyltransferase (UAGCVT), EC 2.5.1.7
   Phosphoenolpyruvate + UDP-N-acetyl-D-glucosamine => Phosphate + UDP-N-acetyl-3-O-(1-carboxyvinyl)-D-glucosamine  (cytosol)
   Genes: k141_168_104
   Rhea 18681, 18682; KEGG R00660; MetaNetX MNXR105032

40. UDP-N-acetylenolpyruvoylglucosamine reductase (UAPGR), EC 1.3.1.98
   H+ + NADPH + UDP-N-acetyl-3-O-(1-carboxyvinyl)-D-glucosamine => NADP+ + UDP-N-acetylmuramate  (cytosol)
   Genes: k141_241_4 or k141_62_18
   Rhea 12248, 12249; KEGG R03192; MetaNetX MNXR141027

41. UDP-N-acetylmuramoyl-L-alanine synthetase (UAMAS), EC 6.3.2.8
   L-Alanine + ATP + UDP-N-acetylmuramate => ADP + H+ + Phosphate + UDP-N-acetylmuramoyl-L-alanine  (cytosol)
   Genes: k141_178_32 or k141_337_25
   Rhea 23372, 23373; KEGG R03193; MetaNetX MNXR141024

42. UDP-N-acetylmuramoyl-L-alanyl-D-glutamate synthetase (UAMAGS), EC 6.3.2.9
   ATP + D-Glutamate + UDP-N-acetylmuramoyl-L-alanine => ADP + H+ + Phosphate + UDP-N-acetylmuramoyl-L-alanyl-D-glutamate  (cytosol)
   Genes: k141_178_35
   Rhea 16429, 16430; KEGG R02783; MetaNetX MNXR105038

43. UDP-N-acetylmuramoyl-L-alanyl-D-glutamyl-meso-2,6-diaminopimelate synthetase (UAAGDS), EC 6.3.2.13
   Meso-2,6-Diaminoheptanedioate + ATP + UDP-N-acetylmuramoyl-L-alanyl-D-glutamate => ADP + H+ + Phosphate + UDP-N-acetylmuramoyl-L-alanyl-D-gamma-glutamyl-meso-2,6-diaminopimelate  (cytosol)
   Genes: k141_178_38
   MetaNetX MNXR105013

44. UTP-glucose-1-phosphate uridylyltransferase (irreversible) (GALUi), EC 2.7.7.64, 2.7.7.9
   D-Glucose 1-phosphate + H+ + UTP => Diphosphate + UDPglucose  (cytosol)
   Genes: k141_162_232 or k141_90_264 or (k141_162_232 and k141_90_267)
   Rhea 19889, 19890; KEGG R00289; MetaNetX MNXR143121

45. Glutamine-fructose-6-phosphate transaminase (GF6PTA), EC 2.6.1.16
   D-Fructose 6-phosphate + L-Glutamine => D-Glucosamine 6-phosphate + L-Glutamate  (cytosol)
   Genes: k141_6_27
   MetaNetX MNXR100107

46. Phosphoglucosamine mutase (PGAMT), EC 5.4.2.10
   D-Glucosamine 1-phosphate <=> D-Glucosamine 6-phosphate  (cytosol)
   Genes: k141_168_91
   Rhea 23424, 23425; KEGG R02060; MetaNetX MNXR102526

47. Glutamate racemase (GLUR), EC 5.1.1.3
   D-Glutamate <=> L-Glutamate  (cytosol)
   Genes: k141_67_36
   Rhea 12813, 12814; KEGG R00260; MetaNetX MNXR100288

48. Myo-inositol 1-phosphatase (MI1PP), EC 3.1.3.25
   H2O + 1D-myo-Inositol 1-phosphate => Myo-Inositol + Phosphate  (cytosol)
   Genes: k141_236_55 or k141_337_11
   Rhea 27670, 27671; KEGG R01185; MetaNetX MNXR101570

49. Undecaprenyl-diphosphatase (UDCPDP)
   H2O + Undecaprenyl diphosphate => H+ + Phosphate + Undecaprenyl phosphate  (cytosol)
   Genes: k141_162_120 or k141_172_67 or k141_232_228
   Rhea 17069, 17070; MetaNetX MNXR105042

50. Undecaprenyl-diphosphatase (periplasm) (UDCPDPex)
   H2O + Undecaprenyl diphosphate => H+ + Phosphate + Undecaprenyl phosphate  (extracellular space)
   Genes: k141_172_67
   Rhea 17069, 17070; MetaNetX MNXR105042

51. GDP-mannose mannosyl hydrolase (GDPMNH)
   GDP-D-mannose + H2O => GDP + H+ + D-Mannose  (cytosol)
   Genes: k141_90_276
   Rhea 28102, 28103; MetaNetX MNXR100091

52. GDP-mannose phyrophosphatase (GDPMNP), EC 3.6.1.-, 3.6.1.21
   GDP-D-mannose + H2O => GMP + 2 H+ + D-Mannose 1-phosphate  (cytosol)
   Genes: k141_236_128
   Rhea 27978, 27979; KEGG R00881; MetaNetX MNXR100092

53. Mannose-1-phosphate guanylyltransferase (GDP) (MAN1PT2), EC 2.7.7.22
   GDP + H+ + D-Mannose 1-phosphate => GDP-D-mannose + Phosphate  (cytosol)
   Genes: k141_90_264 or k141_90_274
   Rhea 12905, 12906; KEGG R00883; MetaNetX MNXR101376